143 (SBRG/bigg_models): Arginine and Proline Metabolism
Organism: an organism or community that the file does not name
41 reactions and 39 genes.

reaction | equation | compartment | EC | gene rule | PMID
Acetylornithine deacetylase | N2-Acetyl-L-ornithine + H2O → Acetate + Ornithine | cytosol | 3.5.1.14, 3.5.1.16 | ECP_4170 | -
Ornithine carbamoyltransferase | Ornithine + Carbamoyl phosphate ⇌ L-Citrulline + Phosphate + H+ | cytosol | 2.1.3.3 | argI | -
Argininosuccinate synthase | L-Citrulline + L-Aspartate + ATP → AMP + N(omega)-(L-Arginino)succinate + H+ + Diphosphate | cytosol | 6.3.4.5 | ECP_3259 | -
Argininosuccinate lyase | N(omega)-(L-Arginino)succinate ⇌ L-Arginine + Fumarate | cytosol | 4.3.2.1 | ECP_4173 | -
Arginine decarboxylase | H+ + L-Arginine → Agmatine + CO2 | cytosol | 4.1.1.19 | ECP_4360 | -
Agmatinase | Agmatine + H2O → Putrescine + Urea | cytosol | 3.5.3.11 | ECP_2931 | -
Putrescine Transaminase | 2-Oxoglutarate + Putrescine → L-Glutamate + 4-Aminobutanal | cytosol | 2.6.1.29, 2.6.1.82 | ECP_3163 | -
Aminobutyraldehyde dehydrogenase | 4-Aminobutanal + NAD+ + H2O → 4-Aminobutanoate + NADH + 2 H+ | cytosol | 1.2.1.-, 1.2.1.19, 1.2.1.3 | ECP_1446 | -
4-aminobutyrate transaminase | 2-Oxoglutarate + 4-Aminobutanoate → Succinic semialdehyde + L-Glutamate | cytosol | 2.6.1.19 | ECP_2625 | -
N-acetylglutamate synthase | L-Glutamate + Acetyl-CoA → H+ + CoA + N-Acetyl-L-glutamate | cytosol | 2.3.1.1 | ECP_2830 | -
Acetylglutamate kinase | ATP + N-Acetyl-L-glutamate → ADP + N-Acetyl-L-glutamyl 5-phosphate | cytosol | 2.7.2.8 | ECP_4172 | -
N-acetyl-g-glutamyl-phosphate reductase | NADP+ + N-Acetyl-L-glutamate 5-semialdehyde + Phosphate ⇌ N-Acetyl-L-glutamyl 5-phosphate + H+ + NADPH | cytosol | 1.2.1.38 | ECP_4171 | -
Acetylornithine transaminase | 2-Oxoglutarate + N2-Acetyl-L-ornithine ⇌ L-Glutamate + N-Acetyl-L-glutamate 5-semialdehyde | cytosol | 2.6.1.11 | ECP_1694 or ECP_3450 | -
N-acetylornithine deacetylase | N-Acetyl-L-glutamate 5-semialdehyde + H2O → Acetate + L-Glutamate 5-semialdehyde | cytosol | - | ECP_4170 | -
L-glutamate 5-semialdehyde dehydratase (spontaneous) | L-Glutamate 5-semialdehyde → H2O + 1-Pyrroline-5-carboxylate + H+ | cytosol | - | none (spontaneous) | -
1-pyrroline-5-carboxylate dehydrogenase | 2 H2O + 1-Pyrroline-5-carboxylate + NAD+ → NADH + L-Glutamate + H+ | cytosol | 1.2.1.88, 1.5.1.12 | ECP_1013 | -
Glutamate 5-kinase | ATP + L-Glutamate → ADP + L-Glutamate 5-phosphate | cytosol | 2.7.2.11 | ECP_0271 | -
Glutamate-5-semialdehyde dehydrogenase | L-Glutamate 5-phosphate + H+ + NADPH → L-Glutamate 5-semialdehyde + NADP+ + Phosphate | cytosol | 1.2.1.41 | ECP_0272 | -
2-keto-4-methylthiobutyrate transamination | L-Glutamate + 2-keto-4-methylthiobutyrate → L-Methionine + 2-Oxoglutarate | cytosol | 2.6.1.5, 2.6.1.57 | ECP_4273 | -
Succinylornithine transaminase | 2-Oxoglutarate + N2-Succinyl-L-ornithine → L-Glutamate + N2-Succinyl-L-glutamate 5-semialdehyde | cytosol | 2.6.1.81 | ECP_1694 | -
Succinylglutamic semialdehyde dehydrogenase | N2-Succinyl-L-glutamate 5-semialdehyde + NAD+ + H2O → NADH + 2 H+ + N2-Succinyl-L-glutamate | cytosol | 1.2.1.71 | ECP_1692 | -
Succinylglutamate desuccinylase | N2-Succinyl-L-glutamate + H2O → L-Glutamate + Succinate | cytosol | 3.5.1.96 | ECP_1690 | -
Pyrroline-5-carboxylate reductase | 2 H+ + 1-Pyrroline-5-carboxylate + NADPH → L-Proline + NADP+ | cytosol | 1.5.1.2 | ECP_0445 | -
Proline dehydrogenase | L-Proline + FAD → FADH2 + 1-Pyrroline-5-carboxylate + H+ | cytosol | 1.5.-.-, 1.5.99.8 | ECP_1013 | -
Gamma-hydroxybutyrate dehydrogenase (NADH) | NADH + H+ + Succinic semialdehyde ⇌ NAD+ + gamma-hydroxybutyrate | cytosol | 1.1.1.61 | ECP_4088 | -
Succinate-semialdehyde dehydrogenase (NAD) | Succinic semialdehyde + NAD+ + H2O → NADH + 2 H+ + Succinate | cytosol | 1.2.1.16, 1.2.1.24 | ECP_1509 | -
Succinate-semialdehyde dehydrogenase (NADP) | H2O + Succinic semialdehyde + NADP+ → Succinate + 2 H+ + NADPH | cytosol | 1.2.1.16, 1.2.1.79 | ECP_2624 or ECP_1509 | -
Spermidine synthase | Putrescine + S-Adenosylmethioninamine → Spermidine + 5-Methylthioadenosine + H+ | cytosol | 2.5.1.16 | ECP_0128 | -
Methylthioadenosine nucleosidase | H2O + 5-Methylthioadenosine → Adenine + 5-Methylthio-D-ribose | cytosol | 3.2.2.16, 3.2.2.9 | ECP_0169 | -
Glutathionylspermidine synthetase | Spermidine + ATP + Reduced glutathione → Glutathionylspermidine + H+ + Phosphate + ADP | cytosol | 6.3.1.8, 6.3.1.9 | ECP_3073 | -
Glutathionylspermidine amidase | H2O + Glutathionylspermidine → Reduced glutathione + Spermidine | cytosol | 3.5.1.-, 3.5.1.78 | ECP_3073 | -
Spermidine acetyltransferase | Spermidine + Acetyl-CoA → CoA + N1-Acetylspermidine + H+ | cytosol | 2.3.1.57 | ECP_1532 | -
Spermidine acetyltransferase (N8) | Spermidine + Acetyl-CoA → CoA + N8-Acetylspermidine + H+ | cytosol | 2.3.1.57, 2.6.1.29 | ECP_1532 | -
Arginine succinyltransferase | Succinyl-CoA + L-Arginine → CoA + H+ + N2-Succinyl-L-arginine | cytosol | 2.3.1.109 | ECP_1693 | -
Succinylarginine dihydrolase | N2-Succinyl-L-arginine + 2 H+ + 2 H2O → 2 Ammonium + CO2 + N2-Succinyl-L-ornithine | cytosol | 3.5.3.23 | ECP_1691 | -
Ornithine Decarboxylase | H+ + Ornithine → Putrescine + CO2 | cytosol | 4.1.1.17 | ECP_2959 | -
Adenosylmethionine decarboxylase | S-Adenosyl-L-methionine + H+ → CO2 + S-Adenosylmethioninamine | cytosol | 4.1.1.50 | ECP_0127 | -
Aminopropylcadaverine synthase | 1,5-Diaminopentane + S-Adenosylmethioninamine → N-3-aminopropyl-1,5-diaminopentane + 5-Methylthioadenosine + H+ | cytosol | 2.5.1, 2.5.1.16 | ECP_0128 | -
Aminopeptidase (pro-gly) | H2O + L-Prolinylglycine → Glycine + L-Proline | cytosol | - | ECP_4509 or ECP_0266 or ECP_2528 or ECP_0944 | -
Arginine decarboxylase | L-Arginine + H+ → CO2 + Agmatine | periplasm | 4.1.1.19 | ECP_2933 | -
Carbamoyl-phosphate synthase (glutamine-hydrolysing) | Bicarbonate + H2O + L-Glutamine + 2 ATP → Phosphate + 2 H+ + Carbamoyl phosphate + L-Glutamate + 2 ADP | cytosol | 6.3.5.5 | ECP_0031 and ECP_0032 | -

Genes: ECP_2625, ECP_1446, ECP_4172, ECP_2830, ECP_4170, ECP_1694, ECP_3450, ECP_0127, ECP_2931, ECP_4171, ECP_4509, ECP_0266, ECP_2528, ECP_0944, ECP_0128, ECP_4360, ECP_2933, ECP_4173, ECP_3259, ECP_1693, ECP_0031, ECP_0032, ECP_0272, ECP_4088, ECP_0271, ECP_3073, ECP_0169, argI, ECP_2959, ECP_1013, ECP_0445, ECP_3163, ECP_1691, ECP_1690, ECP_1692, ECP_1532, ECP_1509, ECP_2624, ECP_4273